Pathway: Other types of O-glycan biosynthesis - Bifidobacterium animalis subsp. lactis CNCM I-2494
KEGG pathway bnm00514
Organism: Bifidobacterium animalis subsp. lactis CNCM I-2494 (Prokaryotes > Bacteria > Actinomycetota > Bifidobacterium)
The steps and any description are KEGG's general ones. This genome's genes are matched to them by orthology.
Only part of this genome's gene assignments is listed here.
Class: Metabolism > Glycan biosynthesis and metabolism

## Reactions
- Dolichyl phosphate D-mannose + [Protein]-L-serine <=> Dolichyl phosphate + G13027 (R07620, EC 2.4.1.109). Catalysed by dolichyl-phosphate-mannose-protein mannosyltransferase: BALAC2494_01193.
